AGORA2 Lachnoclostridium nov ERR1204062: Unassigned
Organism: Lachnoclostridium nov ERR1204062
4 reactions and 7 genes.
Reactions are grouped by the subsystem they have in other AGORA2 strains.

reaction | equation | compartment | EC | gene rule | PMID
Oxaloacetate Decarboxylase | H+ + Oxaloacetate → CO2 + Pyruvate | cytoplasm | 1.1.1.38, 1.1.1.40, 4.1.1.-, 4.1.1.3 | ERR1204062.contigs.RAST.CDS.2668 or ERR1204062.contigs.RAST.CDS.2658 or ERR1204062.contigs.RAST.CDS.3354 or ERR1204062.contigs.RAST.CDS.2428 or ERR1204062.contigs.RAST.CDS.2669 | -
ATP:(R)-Glycerate 3-Phosphotransferase Ec:2.7.1.31 | ATP + D-glycerate → 3-Phospho-D-glycerate + ADP + H+ | cytoplasm | 2.7.1.31 | ERR1204062.contigs.RAST.CDS.2127 | -
Isocitrate:NADP+ Oxidoreductase (Decarboxylating) Ec:1.1.1.42 | Isocitrate + NADP+ ⇌ oxalatosuccinate(3-) + H+ + NADPH | cytoplasm | 1.1.1.42 | ERR1204062.contigs.RAST.CDS.2509 | -
Oxalosuccinate:NADP+ Oxidoreductase (Decarboxylating) Ec:1.1.1.42 | oxalatosuccinate(3-) + H+ → 2-Oxoglutarate + CO2 | cytoplasm | 1.1.1.42 | ERR1204062.contigs.RAST.CDS.2509 | -

Genes: ERR1204062.contigs.RAST.CDS.2668, ERR1204062.contigs.RAST.CDS.2658, ERR1204062.contigs.RAST.CDS.3354, ERR1204062.contigs.RAST.CDS.2428, ERR1204062.contigs.RAST.CDS.2669, ERR1204062.contigs.RAST.CDS.2509, ERR1204062.contigs.RAST.CDS.2127